One subsystem of Pseudomonas_E_sp__S3_bc03__testmultiplegenomes_RAST_fbamodel_SEED_model (TheMEMOLab/SalmonMicrobialGenomeAtlas_SMGA), a genome-scale metabolic model of an organism or community that the file does not name: 3 reactions and 15 genes.
The model file names no subsystems; reactions are grouped by the subsystem or pathway that their identifiers have in BiGG, VMH, KEGG or MetaCyc, so a group may be only a fragment of its pathway.

1. ATP:glycerol 3-phosphotransferase, EC 2.7.1.30
   ATP + Glycerol → ADP + H+ + Glycerol-3-phosphate  (cytosol_0)
   Genes: Pseudomonas_E_sp._S3_bc03__testmultiplegenomes.RAST.CDS.1939 or Pseudomonas_E_sp._S3_bc03__testmultiplegenomes.RAST.CDS.4064

2. Glycerol:NAD+ oxidoreductase, EC 1.1.1.-, 1.1.1.1, 1.1.1.21
   NAD + Glycerol ⇌ NADH + H+ + D-Glyceraldehyde  (cytosol_0)
   Genes: Pseudomonas_E_sp._S3_bc03__testmultiplegenomes.RAST.CDS.4618 or Pseudomonas_E_sp._S3_bc03__testmultiplegenomes.RAST.CDS.116 or Pseudomonas_E_sp._S3_bc03__testmultiplegenomes.RAST.CDS.3406 or Pseudomonas_E_sp._S3_bc03__testmultiplegenomes.RAST.CDS.258 or Pseudomonas_E_sp._S3_bc03__testmultiplegenomes.RAST.CDS.5527 or Pseudomonas_E_sp._S3_bc03__testmultiplegenomes.RAST.CDS.1347

3. D-Glyceraldehyde:NAD+ oxidoreductase, EC 1.2.1.3
   H2O + NAD + D-Glyceraldehyde → NADH + 2 H+ + Glycerate  (cytosol_0)
   Genes: Pseudomonas_E_sp._S3_bc03__testmultiplegenomes.RAST.CDS.3168 or Pseudomonas_E_sp._S3_bc03__testmultiplegenomes.RAST.CDS.2974 or Pseudomonas_E_sp._S3_bc03__testmultiplegenomes.RAST.CDS.3538 or Pseudomonas_E_sp._S3_bc03__testmultiplegenomes.RAST.CDS.682 or Pseudomonas_E_sp._S3_bc03__testmultiplegenomes.RAST.CDS.3599 or Pseudomonas_E_sp._S3_bc03__testmultiplegenomes.RAST.CDS.237 or Pseudomonas_E_sp._S3_bc03__testmultiplegenomes.RAST.CDS.969

Genes: Pseudomonas_E_sp._S3_bc03__testmultiplegenomes.RAST.CDS.1939, Pseudomonas_E_sp._S3_bc03__testmultiplegenomes.RAST.CDS.4064, Pseudomonas_E_sp._S3_bc03__testmultiplegenomes.RAST.CDS.4618, Pseudomonas_E_sp._S3_bc03__testmultiplegenomes.RAST.CDS.116, Pseudomonas_E_sp._S3_bc03__testmultiplegenomes.RAST.CDS.3406, Pseudomonas_E_sp._S3_bc03__testmultiplegenomes.RAST.CDS.258, Pseudomonas_E_sp._S3_bc03__testmultiplegenomes.RAST.CDS.5527, Pseudomonas_E_sp._S3_bc03__testmultiplegenomes.RAST.CDS.1347, Pseudomonas_E_sp._S3_bc03__testmultiplegenomes.RAST.CDS.3168, Pseudomonas_E_sp._S3_bc03__testmultiplegenomes.RAST.CDS.2974, Pseudomonas_E_sp._S3_bc03__testmultiplegenomes.RAST.CDS.3538, Pseudomonas_E_sp._S3_bc03__testmultiplegenomes.RAST.CDS.682, Pseudomonas_E_sp._S3_bc03__testmultiplegenomes.RAST.CDS.3599, Pseudomonas_E_sp._S3_bc03__testmultiplegenomes.RAST.CDS.237, Pseudomonas_E_sp._S3_bc03__testmultiplegenomes.RAST.CDS.969

Subsystem: Glycerolipid metabolism